AGORA2 Lactobacillus iners DSM 13335: Methionine and cysteine metabolism
Organism: Lactobacillus iners DSM 13335
5 reactions and 7 genes.
Reactions are grouped by the subsystem they have in other AGORA2 strains.

reaction | equation | compartment | EC | gene rule | PMID
Adenosylhomocysteinase | S-Adenosyl-L-homocysteine + H2O <-> Adenosine + L-homocysteine | cytoplasm | 3.3.1.1 | g.2008.peg.745 | -
S-adenosylhomocysteine nucleosidase reversible | S-Adenosyl-L-homocysteine + H2O <-> Adenine + S-Ribosyl-L-homocysteine | cytoplasm | 3.2.2.9 | g.2008.peg.545 and g.2008.peg.545 | -
3-Mercaptolactate:NAD+ Oxidoreductase | 3-Mercaptolactate + NAD+ <-> H+ + 3-mercaptopyruvate + NADH | cytoplasm | 1.1.1.27 | g.2008.peg.883 or g.2008.peg.138 | -
Methionine Adenosyltransferase | ATP + H2O + L-methionine -> S-Adenosyl-L-methionine + phosphate + Diphosphate | cytoplasm | 2.5.1.6 | g.2008.peg.503 | -
L-Serine Ammonia-Lyase Ec:4.3.1.17 | L-serine -> Ammonium + Pyruvate | cytoplasm | 4.3.1.17 | g.2008.peg.689 and g.2008.peg.617 | -

Genes: g.2008.peg.745, g.2008.peg.545, g.2008.peg.883, g.2008.peg.138, g.2008.peg.503, g.2008.peg.689, g.2008.peg.617